Glyoxylate and dicarboxylate metabolism in Lactiplantibacillus plantarum
Subsystem of Lactobacillus plantarum strain MPL16 (Tjmoutinho/Lactobacillus), a genome-scale metabolic model of Lactiplantibacillus plantarum. It holds 7 reactions and 7 genes.
The model file names no subsystems; reactions are grouped by the subsystem or pathway that their identifiers have in BiGG, VMH, KEGG or MetaCyc, so a group may be only a fragment of its pathway.

reaction | equation | compartment | EC | gene rule | PMID
rxn01280_c: (R)-Glycerate:NAD+ oxidoreductase | NAD + Glycerate <=> NADH + H+ + Tartronate semialdehyde | cytosol | 1.1.1.60 | 1590_._267_._peg_._253 or 1590_._267_._peg_._253 | -
rxn01281_c: (R)-Glycerate:NADP+ oxidoreductase | NADP + Glycerate <=> NADPH + H+ + Tartronate semialdehyde | cytosol | 1.1.1.60 | 1590_._267_._peg_._253 or 1590_._267_._peg_._253 | -
rxn00245_c: (R,R)-tartrate hydro-lyase (oxaloacetate-forming) | Tartrate => H2O + Oxaloacetate | cytosol | 4.2.1.32 | 1590_._267_._peg_._637 or 1590_._267_._peg_._638 | -
rxn00324_c: Glycolate:NADP+ oxidoreductase | NADP + Glycolate <=> NADPH + Glyoxalate + H+ | cytosol | 1.1.1.26, 1.1.1.79 | 1590_._267_._peg_._3012 and 1590_._267_._peg_._3012 | -
rxn00512_c: Glycolate:NAD+ oxidoreductase | NAD + Glycolate <=> NADH + Glyoxalate + H+ | cytosol | 1.1.1.26, 1.1.1.29, 1.1.99.14 | (1590_._267_._peg_._3012 and 1590_._267_._peg_._3012) or 1590_._267_._peg_._3012 | -
rxn00908_c: glycine synthase | NAD + Glycine + Tetrahydrofolate <=> NADH + CO2 + NH3 + 5-10-Methylenetetrahydrofolate | cytosol | 1.4.4.2, 1.8.1.4, 2.1.2.10 | 1590_._267_._peg_._567 | -
rxn01014_c: hydroxypyruvate carboxy-lyase (glycolaldehyde-forming) | H+ + Hydroxypyruvate <=> CO2 + Glycolaldehyde | cytosol | 4.1.1.40 | 1590_._267_._peg_._135 or 1590_._267_._peg_._3242 | -

Genes: 1590_._267_._peg_._253, 1590_._267_._peg_._637, 1590_._267_._peg_._638, 1590_._267_._peg_._3012, 1590_._267_._peg_._567, 1590_._267_._peg_._135, 1590_._267_._peg_._3242